A KEGG organism pathway
Organism: Allochromatium tepidum (Prokaryotes > Bacteria > other Gammaproteobacteria > Allochromatium)
Projected from a reference pathway through KEGG orthologs, so not all of it need apply to this organism.

## Reaction sequence 1
(1) ADP => dADP. dADP + Thioredoxin disulfide + H2O <=> Thioredoxin + ADP (R02017, EC 1.17.4.1). Catalysed by ribonucleoside-diphosphate reductase alpha chain: Atep_15680; ribonucleoside-diphosphate reductase beta chain: nrdB (Atep_15770).
(2) dADP <=> dATP. ATP + dADP <=> ADP + dATP (R01137, EC 2.7.4.6). Catalysed by nucleoside-diphosphate kinase: ndk (Atep_07470).
(3) New starting compound: GDP => dGDP. dGDP + Thioredoxin disulfide + H2O <=> GDP + Thioredoxin (R02019, EC 1.17.4.1). Catalysed by ribonucleoside-diphosphate reductase alpha chain: Atep_15680; ribonucleoside-diphosphate reductase beta chain: nrdB.
(4) dGDP <=> dGTP. ATP + dGDP <=> ADP + dGTP (R01857, EC 2.7.4.6). Catalysed by nucleoside-diphosphate kinase: ndk.
(5) New starting compound: CDP => dCDP. dCDP + Thioredoxin disulfide + H2O <=> Thioredoxin + CDP (R02024, EC 1.17.4.1). Catalysed by ribonucleoside-diphosphate reductase alpha chain: Atep_15680; ribonucleoside-diphosphate reductase beta chain: nrdB.
(6) dCDP <=> dCTP. ATP + dCDP <=> ADP + dCTP (R02326, EC 2.7.4.6). Catalysed by nucleoside-diphosphate kinase: ndk.
(7) New starting compound: UDP <=> dUDP. dUDP + Thioredoxin disulfide + H2O <=> Thioredoxin + UDP (R02018, EC 1.17.4.1). Catalysed by ribonucleoside-diphosphate reductase alpha chain: Atep_15680; ribonucleoside-diphosphate reductase beta chain: nrdB.
(8) dUDP <=> dUTP. ATP + dUDP <=> ADP + dUTP (R02331, EC 2.7.4.6). Catalysed by nucleoside-diphosphate kinase: ndk.

## Reaction sequence 2
(1) UDP <=> dUDP. Reaction R02018 (Atep_15680, nrdB), as in step 7 of reaction sequence 1.
(2) dUDP <=> dUTP. Reaction R02331 (ndk), as in step 8 of reaction sequence 1.
(3) dUTP => dUMP. dUTP + H2O <=> dUMP + Diphosphate (R02100, EC 3.6.1.23). Catalysed by dUTP diphosphatase: dut (Atep_27370).
(4) dUMP => dTMP. dUMP + 5,10-Methylenetetrahydrofolate <=> Dihydrofolate + dTMP (R02101, EC 2.1.1.45). Catalysed by thymidylate synthase: thyA (Atep_20830).
(5) dTMP => dTDP. ATP + dTMP <=> ADP + dTDP (R02094, EC 2.7.4.9). Catalysed by dTMP kinase: tmk (Atep_21630).
(6) dTDP <=> dTTP. ATP + dTDP <=> ADP + dTTP (R02093, EC 2.7.4.6). Catalysed by nucleoside-diphosphate kinase: ndk.

## Reaction sequence 3
(1) IMP => Xanthosine 5'-phosphate. IMP + NAD+ + H2O <=> Xanthosine 5'-phosphate + NADH + H+ (R01130, EC 1.1.1.205). Catalysed by IMP dehydrogenase: Atep_24120.
(2) Xanthosine 5'-phosphate => GMP. ATP + Xanthosine 5'-phosphate + Ammonia <=> AMP + Diphosphate + GMP (R01230, EC 6.3.5.2). Catalysed by GMP synthase (glutamine-hydrolysing): Atep_09920, guaA (Atep_24110). Alternatively: ATP + Xanthosine 5'-phosphate + L-Glutamine + H2O <=> AMP + Diphosphate + GMP + L-Glutamate (R01231, EC 6.3.5.2). Catalysed by GMP synthase (glutamine-hydrolysing): Atep_09920, guaA.
(3) GMP <=> GDP. ATP + GMP <=> ADP + GDP (R00332, EC 2.7.4.8). Catalysed by guanylate kinase: gmk (Atep_27690).
(4) GDP <=> GTP. ATP + GDP <=> ADP + GTP (R00330, EC 2.7.4.6). Catalysed by nucleoside-diphosphate kinase: ndk.

## Reaction sequence 4
(1) UMP <=> UDP. ATP + UMP <=> ADP + UDP (R00158, EC 2.7.4.22). Catalysed by uridylate kinase: pyrH (Atep_22580).
(2) UDP <=> UTP. ATP + UDP <=> ADP + UTP (R00156, EC 2.7.4.6). Catalysed by nucleoside-diphosphate kinase: ndk.
(3) UTP => CTP. ATP + UTP + Ammonia <=> ADP + Orthophosphate + CTP (R00571, EC 6.3.4.2). Catalysed by CTP synthase: pyrG (Atep_06760). Alternatively: ATP + UTP + L-Glutamine + H2O <=> ADP + Orthophosphate + CTP + L-Glutamate (R00573, EC 6.3.4.2). Catalysed by CTP synthase: pyrG.
(4) CTP <=> CDP. ATP + CDP <=> ADP + CTP (R00570, EC 2.7.4.6). Catalysed by nucleoside-diphosphate kinase: ndk.

## Reaction sequence 5
(1) IMP => N6-(1,2-Dicarboxyethyl)-AMP. GTP + IMP + L-Aspartate <=> GDP + Orthophosphate + N6-(1,2-Dicarboxyethyl)-AMP (R01135, EC 6.3.4.4). Catalysed by adenylosuccinate synthase: purA (Atep_18160).
(2) N6-(1,2-Dicarboxyethyl)-AMP => AMP. N6-(1,2-Dicarboxyethyl)-AMP <=> Fumarate + AMP (R01083, EC 4.3.2.2). Catalysed by adenylosuccinate lyase: purB (Atep_19420).
(3) AMP <=> ADP. ATP + AMP <=> 2 ADP (R00127, EC 2.7.4.3). Catalysed by adenylate kinase: adK (Atep_21520).
(4) ADP <=> ATP. ATP + NDP <=> ADP + Nucleoside triphosphate (R00331, EC 2.7.4.6). Catalysed by nucleoside-diphosphate kinase: ndk.

## Reaction sequence 6 (genes listed for only part of it)
(1) AMP => IMP. Reaction R00181. No gene is listed for this step.
(2) IMP => Inosine. IMP + H2O <=> Inosine + Orthophosphate (R01126, EC 3.1.3.5, 3.1.3.-). Catalysed by 5'/3'-nucleotidase: surE (Atep_04890); 5'-nucleotidase / UDP-sugar diphosphatase: Atep_00720; GMP/IMP 5'-nucleotidase: Atep_09590.
(3) From the substrate of step 1: AMP => Adenosine. AMP + H2O <=> Adenosine + Orthophosphate (R00183, EC 3.1.3.5). Catalysed by 5'/3'-nucleotidase: surE; 5'-nucleotidase / UDP-sugar diphosphatase: Atep_00720.
(4) Adenosine => Inosine. Adenosine + H2O <=> Inosine + Ammonia (R01560, EC 3.5.4.4). Catalysed by purine-nucleoside/S-methyl-5'-thioadenosine phosphorylase / adenosine deaminase: Atep_05110.
(5) Inosine <=> Hypoxanthine. Inosine + Orthophosphate <=> Hypoxanthine + alpha-D-Ribose 1-phosphate (R01863, EC 2.4.2.1). Catalysed by purine-nucleoside/S-methyl-5'-thioadenosine phosphorylase / adenosine deaminase: Atep_05110; purine/pyrimidine-nucleoside phosphorylase: Atep_08850.
(6) Hypoxanthine => Xanthine. Reaction R01768 or R01769. No gene is listed for this step.
(7) Xanthine => Urate. Reaction R02103 or R02107. No gene is listed for this step.

## Reaction sequence 7 (genes listed for only part of it)
(1) GMP => Guanosine. GMP + H2O <=> Guanosine + Orthophosphate (R01227, EC 3.1.3.5, 3.1.3.-). Catalysed by 5'/3'-nucleotidase: surE; 5'-nucleotidase / UDP-sugar diphosphatase: Atep_00720; GMP/IMP 5'-nucleotidase: Atep_09590.
(2) Guanosine <=> Guanine. Guanosine + Orthophosphate <=> Guanine + alpha-D-Ribose 1-phosphate (R02147, EC 2.4.2.1). Catalysed by purine-nucleoside/S-methyl-5'-thioadenosine phosphorylase / adenosine deaminase: Atep_05110; purine/pyrimidine-nucleoside phosphorylase: Atep_08850.
(3) Guanine => Xanthine. Reaction R01676. No gene is listed for this step.
(4) Xanthine => Urate. Reaction R02103 or R02107. No gene is listed for this step.

## Further reactions
Hypoxanthine => IMP. IMP + Diphosphate <=> Hypoxanthine + 5-Phospho-alpha-D-ribose 1-diphosphate (R01132, EC 2.4.2.8). Catalysed by hypoxanthine phosphoribosyltransferase: Atep_09470.
dGMP => Deoxyguanosine. dGMP + H2O <=> Deoxyguanosine + Orthophosphate (R01968, EC 3.1.3.5). Catalysed by 5'/3'-nucleotidase: surE; 5'-nucleotidase / UDP-sugar diphosphatase: Atep_00720.
Guanine => GMP. GMP + Diphosphate <=> Guanine + 5-Phospho-alpha-D-ribose 1-diphosphate (R01229, EC 2.4.2.8). Catalysed by hypoxanthine phosphoribosyltransferase: Atep_09470.
dGMP <=> dGDP. ATP + dGMP <=> ADP + dGDP (R02090, EC 2.7.4.8). Catalysed by guanylate kinase: gmk.
Uracil => UMP. UMP + Diphosphate <=> Uracil + 5-Phospho-alpha-D-ribose 1-diphosphate (R00966, EC 2.4.2.9). Catalysed by pyrimidine operon attenuation protein / uracil phosphoribosyltransferase: Atep_00910.
UMP => Uridine. UMP + H2O <=> Uridine + Orthophosphate (R00963, EC 3.1.3.5). Catalysed by 5'/3'-nucleotidase: surE; 5'-nucleotidase / UDP-sugar diphosphatase: Atep_00720.
Uridine <=> Uracil. Uridine + Orthophosphate <=> Uracil + alpha-D-Ribose 1-phosphate (R01876, EC 2.4.2.2). Catalysed by purine/pyrimidine-nucleoside phosphorylase: Atep_08850.
CMP => Cytidine. CMP + H2O <=> Cytidine + Orthophosphate (R00511, EC 3.1.3.5). Catalysed by 5'/3'-nucleotidase: surE; 5'-nucleotidase / UDP-sugar diphosphatase: Atep_00720.
CMP <=> CDP. ATP + CMP <=> ADP + CDP (R00512, EC 2.7.4.25). Catalysed by CMP/dCMP kinase: cmk (Atep_15850).
Cytidine <=> Cytosine. Cytidine + Orthophosphate <=> Cytosine + alpha-D-Ribose 1-phosphate (R02296, EC 2.4.2.2). Catalysed by purine/pyrimidine-nucleoside phosphorylase: Atep_08850.
dUMP => dUDP. ATP + dUMP <=> ADP + dUDP (R02098, EC 2.7.4.9). Catalysed by dTMP kinase: tmk.
dUMP => Deoxyuridine. dUMP + H2O <=> Deoxyuridine + Orthophosphate (R02102, EC 3.1.3.5). Catalysed by 5'/3'-nucleotidase: surE; 5'-nucleotidase / UDP-sugar diphosphatase: Atep_00720.
dCMP => Deoxycytidine. dCMP + H2O <=> Deoxycytidine + Orthophosphate (R01664, EC 3.1.3.5). Catalysed by 5'/3'-nucleotidase: surE; 5'-nucleotidase / UDP-sugar diphosphatase: Atep_00720.
dCMP <=> dCDP. ATP + dCMP <=> ADP + dCDP (R01665, EC 2.7.4.25). Catalysed by CMP/dCMP kinase: cmk.
dTMP => Thymidine. dTMP + H2O <=> Thymidine + Orthophosphate (R01569, EC 3.1.3.5). Catalysed by 5'/3'-nucleotidase: surE; 5'-nucleotidase / UDP-sugar diphosphatase: Atep_00720.
Thymidine <=> Thymine. Thymidine + Orthophosphate <=> Thymine + 2-Deoxy-D-ribose 1-phosphate (R01570, EC 2.4.2.2). Catalysed by purine/pyrimidine-nucleoside phosphorylase: Atep_08850.
dTTP => dTMP. dTTP + H2O <=> dTMP + Diphosphate (R11323, EC 3.6.1.9, 3.6.1.-). Catalysed by nucleoside triphosphate diphosphatase: mazG (Atep_00240); nucleoside triphosphate pyrophosphatase: Atep_24790.
Adenosine <=> Adenine. Adenosine + Orthophosphate <=> Adenine + alpha-D-Ribose 1-phosphate (R01561, EC 2.4.2.1). Catalysed by purine-nucleoside/S-methyl-5'-thioadenosine phosphorylase / adenosine deaminase: Atep_05110; purine/pyrimidine-nucleoside phosphorylase: Atep_08850.
Xanthine => Xanthosine 5'-phosphate. Xanthosine 5'-phosphate + Diphosphate <=> Xanthine + 5-Phospho-alpha-D-ribose 1-diphosphate (R02142, EC 2.4.2.8). Catalysed by hypoxanthine phosphoribosyltransferase: Atep_09470.
Xanthosine 5'-phosphate => Xanthosine. Xanthosine 5'-phosphate + H2O <=> Xanthosine + Orthophosphate (R02719, EC 3.1.3.5). Catalysed by 5'/3'-nucleotidase: surE; 5'-nucleotidase / UDP-sugar diphosphatase: Atep_00720.
Xanthosine <=> Xanthine. Xanthosine + Orthophosphate <=> Xanthine + alpha-D-Ribose 1-phosphate (R02297, EC 2.4.2.1). Catalysed by purine/pyrimidine-nucleoside phosphorylase: Atep_08850.
ATP => AMP. ATP + H2O <=> AMP + Diphosphate (R00087, EC 3.6.1.9). Catalysed by nucleoside triphosphate diphosphatase: mazG.
ATP => dATP. ATP + Formate <=> dATP + CO2 + H2O (R11634, EC 1.1.98.6). Catalysed by ribonucleoside-triphosphate reductase (formate): Atep_07970.
GTP => GMP. GTP + H2O <=> GMP + Diphosphate (R00426, EC 3.6.1.9). Catalysed by nucleoside triphosphate diphosphatase: mazG.
GTP => dGTP. GTP + Formate <=> dGTP + CO2 + H2O (R11633, EC 1.1.98.6). Catalysed by ribonucleoside-triphosphate reductase (formate): Atep_07970.
UTP => UMP. UTP + H2O <=> UMP + Diphosphate (R00662, EC 3.6.1.9, 3.6.1.-). Catalysed by nucleoside triphosphate diphosphatase: mazG; nucleoside triphosphate pyrophosphatase: Atep_24790.
UTP => dUTP. UTP + Formate <=> dUTP + CO2 + H2O (R11635, EC 1.1.98.6). Catalysed by ribonucleoside-triphosphate reductase (formate): Atep_07970.
CTP => CMP. CTP + H2O <=> CMP + Diphosphate (R00515, EC 3.6.1.9, 3.6.1.-). Catalysed by nucleoside triphosphate diphosphatase: mazG; nucleoside triphosphate pyrophosphatase: Atep_24790.
CTP => dCTP. CTP + Formate <=> dCTP + CO2 + H2O (R11636, EC 1.1.98.6). Catalysed by ribonucleoside-triphosphate reductase (formate): Atep_07970.
XTP => Xanthosine 5'-phosphate. XTP + H2O <=> Xanthosine 5'-phosphate + Diphosphate (R02720, EC 3.6.1.66). Catalysed by XTP/dITP diphosphohydrolase: yggV (Atep_28590).
dIDP <=> dITP. ATP + dIDP <=> ADP + dITP (R03530, EC 2.7.4.6). Catalysed by nucleoside-diphosphate kinase: ndk.
dITP => 2'-Deoxyinosine 5'-phosphate. dITP + H2O <=> 2'-Deoxyinosine 5'-phosphate + Diphosphate (R03531, EC 3.6.1.66). Catalysed by XTP/dITP diphosphohydrolase: yggV.
2'-Deoxyinosine 5'-phosphate => Deoxyinosine. 2'-Deoxyinosine 5'-phosphate + H2O <=> Deoxyinosine + Orthophosphate (R12958, EC 3.1.3.5). Catalysed by 5'/3'-nucleotidase: surE; 5'-nucleotidase / UDP-sugar diphosphatase: Atep_00720.
IDP <=> ITP. ATP + IDP <=> ADP + ITP (R00722, EC 2.7.4.6). Catalysed by nucleoside-diphosphate kinase: ndk.
dAMP <=> dADP. ATP + dAMP <=> ADP + dADP (R01547, EC 2.7.4.3). Catalysed by adenylate kinase: adK.
dAMP => Deoxyadenosine. dAMP + H2O <=> Deoxyadenosine + Orthophosphate (R02088, EC 3.1.3.5). Catalysed by 5'/3'-nucleotidase: surE; 5'-nucleotidase / UDP-sugar diphosphatase: Atep_00720.

Name of this pathway: Nucleotide metabolism - Allochromatium tepidum
KEGG pathway atep01232
Class: Pathway map

## Modules complete in this genome
Adenine ribonucleotide biosynthesis, IMP => ADP,ATP (M00049)
Guanine ribonucleotide biosynthesis, IMP => GDP,GTP (M00050)
Pyrimidine ribonucleotide biosynthesis, UMP => UDP/UTP,CDP/CTP (M00052)
Deoxyribonucleotide biosynthesis, ADP/GDP/CDP/UDP => dATP/dGTP/dCTP/dUTP (M00053)
Pyrimidine deoxyribonucleotide biosynthesis, UDP => dTTP (M00938)
